Pathway: Acarbose and validamycin biosynthesis - Paenibacillus sp. E222
KEGG pathway pezz00525
Organism: Paenibacillus sp. E222 (Prokaryotes > Bacteria > Bacilli > Paenibacillus)
Projected from a reference pathway through KEGG orthologs, so not all of it need apply to this organism.
Class: Metabolism > Biosynthesis of other secondary metabolites

## Reactions
  D-Glucose 1-phosphate => dTDP-glucose. dTTP + D-Glucose 1-phosphate <=> Diphosphate + dTDP-glucose (R02328, EC 2.7.7.24). Catalysed by glucose-1-phosphate thymidylyltransferase: HW560_11385.
  dTDP-glucose => dTDP-4-oxo-6-deoxy-D-glucose. dTDP-glucose <=> dTDP-4-oxo-6-deoxy-D-glucose + H2O (R06513, EC 4.2.1.46). Catalysed by dTDP-glucose 4,6-dehydratase: HW560_06890, rfbB (HW560_09045).
